fatty acid salvage in an organism or community that the file does not name
Subsystem of C_beijerinckii_13821 (DriesClose/Validation-PaRMMoSaHN), a genome-scale metabolic model of an organism or community that the file does not name. It holds 81 reactions and 7 genes.

reaction | equation | compartment | EC | gene rule | PMID
Succinyl-CoA:acetyl-CoA C-acyltransferase | CoA + 3-Oxoadipyl-CoA → Acetyl-CoA + Succinyl-CoA | cytosol | 2.3.1.9, 2.3.1.16 | EGBHEG_13825 or EGBHEG_24725 | -
acetyl-CoA:propanoyl-CoA 2-C-acetyltransferase | Acetyl-CoA + Propionyl-CoA ⇌ CoA + 2-Methylacetoacetyl-CoA | cytosol | 2.3.1.9, 2.3.1.16 | EGBHEG_13825 or EGBHEG_24725 | -
butanoyl-CoA:acetyl-CoA C-butanoyltransferase | Acetyl-CoA + Butyryl-CoA ⇌ CoA + 3-Oxohexanoyl-CoA | cytosol | 2.3.1.9, 2.3.1.16 | EGBHEG_13825 or EGBHEG_24725 | -
(S)-Hydroxyhexanoyl-CoA:NAD+ oxidoreductase | NAD + (S)-Hydroxyhexanoyl-CoA ⇌ H+ + NADH + 3-Oxohexanoyl-CoA | cytosol | 1.1.1.35 | EGBHEG_18890 or EGBHEG_23535 | -
Octanoyl-CoA:acetyl-CoA C-acyltransferase | Acetyl-CoA + Octanoyl-CoA ⇌ CoA + 3-Oxodecanoyl-CoA | cytosol | 2.3.1.9, 2.3.1.16 | EGBHEG_13825 or EGBHEG_24725 | -
(S)-Hydroxydecanoyl-CoA:NAD+ oxidoreductase | NAD + (S)-Hydroxydecanoyl-CoA ⇌ H+ + NADH + 3-Oxodecanoyl-CoA | cytosol | 1.1.1.35 | EGBHEG_18890 or EGBHEG_23535 | -
myristoyl-CoA:acetylCoA C-myristoyltransferase | Acetyl-CoA + Myristoyl-CoA ⇌ CoA + 3-Oxopalmitoyl-CoA | cytosol | 2.3.1.9, 2.3.1.16 | EGBHEG_13825 or EGBHEG_24725 | -
(S)-3-Hydroxyhexadecanoyl-CoA:NAD+ oxidoreductase | NAD + (S)-3-Hydroxyhexadecanoyl-CoA ⇌ H+ + NADH + 3-Oxopalmitoyl-CoA | cytosol | 1.1.1.35 | EGBHEG_18890 or EGBHEG_23535 | -
Decanoyl-CoA:acetyl-CoA C-acyltransferase | Acetyl-CoA + Decanoyl-CoA ⇌ CoA + 3-Oxododecanoyl-CoA | cytosol | 2.3.1.9, 2.3.1.16 | EGBHEG_13825 or EGBHEG_24725 | -
(S)-3-Hydroxydodecanoyl-CoA:NAD+ oxidoreductase | NAD + (S)-3-Hydroxydodecanoyl-CoA ⇌ H+ + NADH + 3-Oxododecanoyl-CoA | cytosol | 1.1.1.35 | EGBHEG_18890 or EGBHEG_23535 | -
Hexanoyl-CoA:acetyl-CoA C-acyltransferase | Acetyl-CoA + Hexanoyl-CoA ⇌ CoA + 3-Oxooctanoyl-CoA | cytosol | 2.3.1.9, 2.3.1.16 | EGBHEG_13825 or EGBHEG_24725 | -
(S)-Hydroxyoctanoyl-CoA:NAD+ oxidoreductase | NAD + (S)-Hydroxyoctanoyl-CoA ⇌ H+ + NADH + 3-Oxooctanoyl-CoA | cytosol | 1.1.1.35 | EGBHEG_18890 or EGBHEG_23535 | -
rxn03796 | CoA + Benzoyl acetyl-CoA ⇌ H+ + Acetyl-CoA + Benzoyl-CoA | cytosol | 2.3.1.9, 2.3.1.16 | EGBHEG_13825 or EGBHEG_24725 | -
Acyl-CoA:acetyl-CoA C-acyltransferase | Acetyl-CoA + Acyl-CoA ⇌ CoA + 3-Oxoacyl-CoA | cytosol | 2.3.1.9, 2.3.1.16 | EGBHEG_13825 or EGBHEG_24725 | -
(3S)-3-Hydroxyacyl-CoA:NAD+ oxidoreductase | NAD + (S)-3-Hydroxyacyl-CoA ⇌ H+ + NADH + 3-Oxoacyl-CoA | cytosol | 1.1.1.35 | EGBHEG_18890 or EGBHEG_23535 | -
Lauroyl-CoA:acetyl-CoA C-acyltransferase | Acetyl-CoA + Lauroyl-CoA ⇌ CoA + 3-Oxotetradecanoyl-CoA | cytosol | 2.3.1.9, 2.3.1.16 | EGBHEG_13825 or EGBHEG_24725 | -
(S)-3-Hydroxytetradecanoyl-CoA:NAD+ oxidoreductase | H+ + NADH + 3-Oxotetradecanoyl-CoA → NAD + (S)-3-Hydroxytetradecanoyl-CoA | cytosol | 1.1.1.35 | EGBHEG_18890 or EGBHEG_23535 | -
(S)-3-Hydroxytetradecanoyl-CoA hydro-lyase | (S)-3-Hydroxytetradecanoyl-CoA ⇌ H2O + (2E)-Tetradecenoyl-CoA | cytosol | 4.2.1.74 | EGBHEG_23555 | -
rxn07681 | Acetyl-CoA + OPC6-CoA ⇌ CoA + 3-Oxo-OPC8-CoA | cytosol | 2.3.1.9, 2.3.1.16 | EGBHEG_13825 or EGBHEG_24725 | -
rxn07680 | NAD + 3-Hydroxy-OPC8-CoA ⇌ H+ + NADH + 3-Oxo-OPC8-CoA | cytosol | 1.1.1.35 | EGBHEG_18890 or EGBHEG_23535 | -
rxn07685 | Acetyl-CoA + OPC4-CoA ⇌ CoA + 3-Oxo-OPC6-CoA | cytosol | 2.3.1.9, 2.3.1.16 | EGBHEG_13825 or EGBHEG_24725 | -
rxn07684 | NAD + 3-Hydroxy-OPC6-CoA ⇌ H+ + NADH + 3-Oxo-OPC6-CoA | cytosol | 1.1.1.35 | EGBHEG_18890 or EGBHEG_23535 | -
rxn07689 | Acetyl-CoA + (+)-7-Isojasmonic acid CoA ⇌ CoA + 3-Oxo-OPC4-CoA | cytosol | 2.3.1.9, 2.3.1.16 | EGBHEG_13825 or EGBHEG_24725 | -
rxn07688 | NAD + 3-Hydroxy-OPC4-CoA ⇌ H+ + NADH + 3-Oxo-OPC4-CoA | cytosol | 1.1.1.35 | EGBHEG_18890 or EGBHEG_23535 | -
rxn07727 | Acetyl-CoA + (4Z,7Z,10Z,13Z,16Z,19Z)-Docosahexaenoyl-CoA ⇌ CoA + (6Z,9Z,12Z,15Z,18Z,21Z)-3-Oxotetracosahexa-6,9,12,15,18,21-enoyl-CoA | cytosol | 2.3.1.9, 2.3.1.16 | EGBHEG_13825 or EGBHEG_24725 | -
rxn07743 | Acetyl-CoA + (4Z,7Z,10Z,13Z,16Z)-Docosapentaenoyl-CoA ⇌ CoA + (6Z,9Z,12Z,15Z,18Z)-3-Oxotetracosapenta-6,9,12,15,18-enoyl-CoA | cytosol | 2.3.1.9, 2.3.1.16 | EGBHEG_13825 or EGBHEG_24725 | -
7-methyl-3-oxo-6-octenoyl-CoA:acetyl-CoA C-acyltransferase | CoA + 7-Methyl-3-oxo-6-octenoyl-CoA ⇌ Acetyl-CoA + 5-Methylhex-4-enoyl-CoA | cytosol | 2.3.1.9, 2.3.1.16 | EGBHEG_13825 or EGBHEG_24725 | -
3-methylcrotonyl-CoA:acetyl-CoA C-acyltransferase | CoA + 5-Methyl-3-oxo-4-hexenoyl-CoA ⇌ H+ + Acetyl-CoA + Dimethylacryloyl-CoA | cytosol | 2.3.1.9, 2.3.1.16 | EGBHEG_13825 or EGBHEG_24725 | -
Butanoate:CoA ligase (AMP-forming) | ATP + CoA + Butyrate → PPi + H+ + AMP + Butyryl-CoA | cytosol | 6.2.1.3 | EGBHEG_01720 | -
Palmitate:CoA ligase (AMP-forming) | ATP + CoA + Palmitate → PPi + H+ + AMP + Palmitoyl-CoA | cytosol | 6.2.1.3 | EGBHEG_01720 | -
(S)-3-Hydroxybutanoyl-CoA:NAD+ oxidoreductase | NAD + (S)-3-Hydroxybutyryl-CoA ⇌ H+ + NADH + Acetoacetyl-CoA | cytosol | 1.1.1.35 | EGBHEG_23535 | -
(S)-3-Hydroxydodecanoyl-CoA hydro-lyase | (S)-3-Hydroxydodecanoyl-CoA ⇌ H2O + (2E)-Dodecenoyl-CoA | cytosol | 4.2.1.74 | EGBHEG_23555 | -
(S)-3-Hydroxyhexadecanoyl-CoA hydro-lyase | (S)-3-Hydroxyhexadecanoyl-CoA ⇌ H2O + (2E)-Hexadecenoyl-CoA | cytosol | 4.2.1.74 | EGBHEG_23555 | -
(S)-Hydroxydecanoyl-CoA hydro-lyase | (S)-Hydroxydecanoyl-CoA ⇌ H2O + (2E)-Decenoyl-CoA | cytosol | 4.2.1.74 | EGBHEG_23555 | -
(S)-Hydroxyoctanoyl-CoA hydro-lyase | (S)-Hydroxyoctanoyl-CoA ⇌ H2O + (2E)-Octenoyl-CoA | cytosol | 4.2.1.74 | EGBHEG_23555 | -
(S)-Hydroxyhexanoyl-CoA hydro-lyase | (S)-Hydroxyhexanoyl-CoA ⇌ H2O + (2E)-Hexenoyl-CoA | cytosol | 4.2.1.74 | EGBHEG_23555 | -
3alpha,7alpha,24-trihydroxy-5beta-cholestanoyl-CoA:NAD+ oxidoreductase | NAD + 3alpha,7alpha,24-Trihydroxy-5beta-cholestanoyl-CoA ⇌ H+ + NADH + 3alpha,7alpha-Dihydroxy-5beta-24-oxocholestanoyl-CoA | cytosol | 1.1.1.35 | EGBHEG_23535 | -
acetyl-CoA C-acyltransferase, putative / 3-ketoacyl-CoA thiolase, putative | CoA + 3alpha,7alpha-Dihydroxy-5beta-24-oxocholestanoyl-CoA → Propionyl-CoA + Chenodeoxyglycocholoyl-CoA | cytosol | 2.3.1.9, 2.3.1.16 | EGBHEG_13825 or EGBHEG_24725 | -
3alpha,7alpha,12alpha,24-tetrahydroxy-5beta-cholestanoyl-CoA:NAD+ oxidoreductase | NAD + 3alpha,7alpha,12alpha,24-Tetrahydroxy-5beta-cholestanoyl-CoA ⇌ H+ + NADH + 3alpha,7alpha,12alpha-Trihydroxy-5beta-24-oxocholestanoyl-CoA | cytosol | 1.1.1.35 | EGBHEG_23535 | -
3alpha,7alpha,12alpha,24-tetrahydroxy-5beta-cholestanoyl-CoA:NAD+ oxidoreductase | NAD + (24R,25R)-3alpha,7alpha,12alpha,24-Tetrahydroxy-5beta-cholestan-26- oyl-CoA ⇌ H+ + NADH + 3alpha,7alpha,12alpha-Trihydroxy-5beta-24-oxocholestanoyl-CoA | cytosol | 1.1.1.35 | EGBHEG_23535 | -
(3S)-3-Hydroxyacyl-CoA:NAD+ oxidoreductase | NAD + (Hydroxymethylphenyl)succinyl-CoA ⇌ H+ + NADH + Benzoylsuccinyl-CoA | cytosol | 1.1.1.35 | EGBHEG_23535 | -
(S)-3-hydroxyacyl-CoA:NAD+ oxidoreductase | H+ + NADH + 3-Oxoadipyl-CoA → NAD + (3S)-3-Hydroxyadipyl-CoA | cytosol | 1.1.1.35 | EGBHEG_23535 | -
FACOAL140(ISO) | ATP + CoA + fa1 → PPi + AMP + fa1coa | cytosol | 6.2.1.3 | EGBHEG_01720 | -
FACOAL150(anteiso) | ATP + CoA + fa4 → PPi + AMP + fa4coa | cytosol | 6.2.1.3 | EGBHEG_01720 | -
FACOAL150(ISO) | ATP + CoA + fa3 → PPi + AMP + fa3coa | cytosol | 6.2.1.3 | EGBHEG_01720 | -
FACOAL160(ISO) | ATP + CoA + fa6 → PPi + AMP + fa6coa | cytosol | 6.2.1.3 | EGBHEG_01720 | -
FACOAL170(anteiso) | ATP + CoA + fa12 → PPi + AMP + fa12coa | cytosol | 6.2.1.3 | EGBHEG_01720 | -
FACOAL170(ISO) | ATP + CoA + fa11 → PPi + AMP + fa11coa | cytosol | 6.2.1.3 | EGBHEG_01720 | -
acyl-coenzyme A ligase | ATP + CoA + Myristic acid → PPi + H+ + AMP + Myristoyl-CoA | cytosol | 6.2.1.3 | EGBHEG_01720 | -
(3S)-3-Hydroxyacyl-CoA hydro-lyase | (S)-3-Hydroxyacyl-CoA ⇌ H2O + trans-2-Enoyl-CoA | cytosol | 4.2.1.74 | EGBHEG_23555 | -
rxn07679 | 3-Hydroxy-OPC8-CoA ⇌ H2O + trans-2-Enoyl-OPC8-CoA | cytosol | 4.2.1.74 | EGBHEG_23555 | -
rxn07683 | 3-Hydroxy-OPC6-CoA ⇌ H2O + trans-2-Enoyl-OPC6-CoA | cytosol | 4.2.1.74 | EGBHEG_23555 | -
rxn07687 | 3-Hydroxy-OPC4-CoA ⇌ H2O + trans-2-Enoyl-OPC4-CoA | cytosol | 4.2.1.74 | EGBHEG_23555 | -
3-hydroxy-5-methylhex-4-enoyl-CoA:NAD+ oxidoreductase | NAD + 3-Hydroxy-5-methylhex-4-enoyl-CoA ⇌ H+ + NADH + 5-Methyl-3-oxo-4-hexenoyl-CoA | cytosol | 1.1.1.35 | EGBHEG_23535 | -
fatty-acid-CoA ligase (decanoate transport via vectoral Co-A coupling) | ATP [cytosol] + CoA [cytosol] + H+ [extracellular space] + Decanoate [extracellular space] → PPi [cytosol] + 2 H+ [cytosol] + AMP [cytosol] + Decanoyl-CoA [cytosol] | several | 6.2.1.3 | EGBHEG_01720 | -
fatty-acid-CoA ligase (dodecanoate transport via vectoral Co-A coupling) | ATP [cytosol] + CoA [cytosol] + H+ [extracellular space] + ddca [extracellular space] → PPi [cytosol] + 2 H+ [cytosol] + AMP [cytosol] + Lauroyl-CoA [cytosol] | several | 6.2.1.3 | EGBHEG_01720 | -
fatty-acid-CoA ligase (tetradecanoate transport via vectoral Co-A coupling) | ATP [cytosol] + CoA [cytosol] + H+ [extracellular space] + Myristic acid [extracellular space] → PPi [cytosol] + 2 H+ [cytosol] + AMP [cytosol] + Myristoyl-CoA [cytosol] | several | 6.2.1.3 | EGBHEG_01720 | -
fatty-acid-CoA ligase (tetradecenoate transport via vectoral Co-A coupling) | ATP [cytosol] + CoA [cytosol] + H+ [extracellular space] + tetradecenoate [extracellular space] → PPi [cytosol] + H+ [cytosol] + AMP [cytosol] + Tetradecenoyl-CoA [cytosol] | several | 6.2.1.3 | EGBHEG_01720 | -
fatty-acid-CoA ligase (hexadecanoate transport via vectoral Co-A coupling) | ATP [cytosol] + CoA [cytosol] + H+ [extracellular space] + Palmitate [extracellular space] → PPi [cytosol] + 2 H+ [cytosol] + AMP [cytosol] + Palmitoyl-CoA [cytosol] | several | 6.2.1.3 | EGBHEG_01720 | -
fatty-acid-CoA ligase (hexadecenoate transport via vectoral Co-A coupling) | ATP [cytosol] + CoA [cytosol] + H+ [extracellular space] + hexadecenoate [extracellular space] → PPi [cytosol] + H+ [cytosol] + AMP [cytosol] + Hexadecenoyl-CoA [cytosol] | several | 6.2.1.3 | EGBHEG_01720 | -
fatty-acid-CoA ligase (octadecanoate transport via vectoral Co-A coupling) | ATP [cytosol] + CoA [cytosol] + H+ [extracellular space] + ocdca [extracellular space] → PPi [cytosol] + 2 H+ [cytosol] + AMP [cytosol] + strcoa [cytosol] | several | 6.2.1.3 | EGBHEG_01720 | -
fatty-acid-CoA ligase (octadecenoate transport via vectoral Co-A coupling) | ATP [cytosol] + CoA [cytosol] + H+ [extracellular space] + octadecenoate [extracellular space] → PPi [cytosol] + H+ [cytosol] + AMP [cytosol] + Octadecenoyl-CoA [cytosol] | several | 6.2.1.3 | EGBHEG_01720 | -
fatty-acid-CoA ligase (hexanoate transport via vectoral Co-A coupling) | ATP [cytosol] + CoA [cytosol] + H+ [extracellular space] + Hexanoate [extracellular space] → PPi [cytosol] + 2 H+ [cytosol] + AMP [cytosol] + Hexanoyl-CoA [cytosol] | several | 6.2.1.3 | EGBHEG_01720 | -
fatty-acid-CoA ligase (octanoate transport via vectoral Co-A coupling) | ATP [cytosol] + CoA [cytosol] + H+ [extracellular space] + octanoate [extracellular space] → PPi [cytosol] + 2 H+ [cytosol] + AMP [cytosol] + Octanoyl-CoA [cytosol] | several | 6.2.1.3 | EGBHEG_01720 | -
3-hydroxyacyl-CoA dehydrogenase (3-oxooctadecanoyl-CoA) | NAD + (S)-3-Hydroxyoctadecanoyl-CoA → H+ + NADH + 3-Oxostearoyl-CoA | cytosol | 1.1.1.35 | EGBHEG_23535 | -
3-ketoacyl-CoA thiolase | CoA + 3-Oxostearoyl-CoA → H+ + Acetyl-CoA + Palmitoyl-CoA | cytosol | 2.3.1.9, 2.3.1.16 | EGBHEG_13825 or EGBHEG_24725 | -
octanoyl-CoA ligase | ATP + CoA + octanoate → PPi + H+ + AMP + Octanoyl-CoA | cytosol | 6.2.1.3 | EGBHEG_01720 | -
fatty-acid--CoA ligase (octadecynoate) | ATP + CoA + octadecynoate → PPi + AMP + Octadecynoyl-CoA | cytosol | 6.2.1.3 | EGBHEG_01720 | -
acyl-coenzyme A ligase | ATP + CoA + ocdca → PPi + H+ + AMP + strcoa | cytosol | 6.2.1.3 | EGBHEG_01720 | -
acyl-coenzyme A ligase | ATP + CoA + ddca → PPi + H+ + AMP + Lauroyl-CoA | cytosol | 6.2.1.3 | EGBHEG_01720 | -
fatty-acid--CoA ligase (decanoate), peroxisomal | ATP + CoA + Decanoate → PPi + H+ + AMP + Decanoyl-CoA | cytosol | 6.2.1.3 | EGBHEG_01720 | -
fatty-acid--CoA ligase (Iso-C16:1) | ATP + CoA + Fatty acid (Iso-C16:1) ⇌ PPi + H+ + AMP + Iso-C16:1 CoA | cytosol | 6.2.1.3 | EGBHEG_01720 | -
fatty-acid--CoA ligase (anteiso-C17:1) | ATP + CoA + Fatty acid (Anteiso-C17:1) ⇌ PPi + H+ + AMP + Anteiso-C17:1 CoA | cytosol | 6.2.1.3 | EGBHEG_01720 | -
fatty-acid--CoA ligase (Iso-C17:1) | ATP + CoA + Fatty acid (Iso-C17:1) ⇌ PPi + H+ + AMP + Iso-C17:1 CoA | cytosol | 6.2.1.3 | EGBHEG_01720 | -
fatty-acid--CoA ligase (Iso-C14:0) | ATP + CoA + fa1 → PPi + AMP + Iso-C14:0 CoA | cytosol | 6.2.1.3 | EGBHEG_01720 | -
fatty-acid--CoA ligase (anteiso-C15:0) | ATP + CoA + fa4 → PPi + AMP + Anteiso-C15:0 CoA | cytosol | 6.2.1.3 | EGBHEG_01720 | -
fatty-acid--CoA ligase (Iso-C15:0) | ATP + CoA + fa3 → PPi + AMP + Iso-C15:0 CoA | cytosol | 6.2.1.3 | EGBHEG_01720 | -
fatty-acid--CoA ligase (Iso-C16:0) | ATP + CoA + fa6 → PPi + AMP + Iso-C16:0 CoA | cytosol | 6.2.1.3 | EGBHEG_01720 | -
fatty-acid--CoA ligase (Iso-C17:0) | ATP + CoA + fa11 → PPi + AMP + Iso-C17:0 CoA | cytosol | 6.2.1.3 | EGBHEG_01720 | -
acyl coa transferase (c18:1(c9)) | ATP + CoA + Oleate → PPi + H+ + AMP + cis-octadec-9-enoyl-coa | cytosol | 6.2.1.3 | EGBHEG_01720 | -
3-Hydroxy-2-methylpropanoate:NAD+ oxidoreductase | NAD + (2R)-3-hydroxy-2-methylpropanoate ⇌ H+ + NADH + (2S)-2-methyl-3-oxopropanoate | cytosol | 1.1.1.35 | EGBHEG_20250 or EGBHEG_23535 | -